One subsystem of Path2Models BMID000000141796, a genome-scale metabolic model of Desulfococcus oleovorans (strain DSM 6200 / Hxd3): 1 reaction and 4 genes.
The model assigns no subsystems; reactions are grouped by the KEGG pathway of their KEGG reaction, so a group may be only a fragment of its pathway. Arrows are two-way because the pipeline did not curate directions.

- H2O + UDP-D-glucose(2-) + 2 NAD(+) ⇌ 3 H(+) + 2 NADH(2-) + UDP-alpha-D-glucuronate(3-) in the intracellular. UDP-glucose:NAD+ 6-oxidoreductase (EC 1.1.1.22), encoded by Dole_1279 or MetaCyc_GHF3_1844_MONOMER or MetaCyc_GHF3_2199_MONOMER or MetaCyc_GHF3_1300_MONOMER. KEGG R00286.

Subsystem: Ascorbate and aldarate metabolism